AGORA2 Staphylococcus epidermidis NIHLM049: Heme synthesis
Organism: Staphylococcus epidermidis NIHLM049
10 reactions and 10 genes.

1. glutamate-1-semialdehyde aminotransferase, EC 5.4.3.8
   L-Glutamate 1-semialdehyde <-> 5-Amino-4-oxopentanoate  (cytosol)
   Genes: HMPREF9987_RS10205 or HMPREF9987_RS03870

2. Porphobilinogen Synthase, EC 4.2.1.24
   2 5-Amino-4-oxopentanoate -> 2 H2O + H+ + Porphobilinogen  (cytosol)
   Genes: HMPREF9987_RS03865

3. Hydroxymethylbilane Synthase, EC 2.5.1.61, 4.3.1.8
   H2O + 4 Porphobilinogen -> Hydroxymethylbilane + 4 Ammonium  (cytosol)
   Genes: HMPREF9987_RS03855

4. Uroporphyrinogen-Iii Synthase, EC 4.2.1.75
   Hydroxymethylbilane -> H2O + Uroporphyrinogen III  (cytosol)
   Genes: HMPREF9987_RS03860

5. Uroporphyrinogen Decarboxylase (Uroporphyrinogen Iii), EC 4.1.1.37
   4 H+ + Uroporphyrinogen III -> 4 CO2 + Coproporphyrinogen III  (cytosol)
   Genes: HMPREF9987_RS03220

6. Coproporphyrinogen Oxidase (O2 Required), EC 1.3.3.3
   Coproporphyrinogen III + 2 H+ + O2 -> 2 CO2 + 2 H2O + Protoporphyrinogen IX  (cytosol)
   Genes: HMPREF9987_RS04225

7. protoporphyrin hydrolase, EC 1.3.3.4
   3 O2 + 2 Protoporphyrinogen IX -> 6 H2O + 2 Protoporphyrin  (cytosol)
   Genes: HMPREF9987_RS03230

8. Ferrochelatase, Cytosol
   Fe2+ + Protoporphyrin -> 2 H+ + Protoheme  (cytosol)
   Genes: HMPREF9987_RS03225

9. Heme O synthase, EC 2.5.1.-
   Farnesyl diphosphate + H2O + Protoheme -> Heme O + Diphosphate  (cytosol)
   Genes: HMPREF9987_RS06365

10. uroporphyrinogen decarboxylase (uroporphyrinogen I), EC 4.1.1.37
   UroporphyrinogenI + 4 H+ -> 4 CO2 + Coproporphyrinogen I  (cytosol)
   Genes: HMPREF9987_RS03220